One subsystem of AGORA2 Sarcina nov ERR1203922, a genome-scale metabolic model of Sarcina nov ERR1203922, version 2.01: 14 reactions and 17 genes.

1. L-methionine-S-oxide reductase, reversible, EC 1.8.4.13, 1.8.4.14
   L-Methionine Sulfoxide + Reduced thioredoxin <=> H2O + L-methionine + Oxidized thioredoxin  (cytosol)
   Genes: ERR1203922.contigs.RAST.CDS.672

2. Methionine Adenosyltransferase, EC 2.5.1.6
   ATP + H2O + L-methionine => S-Adenosyl-L-methionine + phosphate + Diphosphate  (cytosol)
   Genes: ERR1203922.contigs.RAST.CDS.1470 or ERR1203922.contigs.RAST.CDS.2319

3. S-Adenosyl-L-methionine DNA cytosine-5--methyltransferase
   S-Adenosyl-L-methionine + DNA cytosine => S-Adenosyl-L-homocysteine + DNA 5-methylcytosine + H+  (cytosol)
   Genes: ERR1203922.contigs.RAST.CDS.244

4. Adenosylhomocysteinase, EC 3.3.1.1
   S-Adenosyl-L-homocysteine + H2O <=> Adenosine + L-homocysteine  (cytosol)
   Genes: ERR1203922.contigs.RAST.CDS.1212

5. Cystathionine Beta-Synthase, EC 4.2.1.22
   L-homocysteine + L-serine => L-cystathionine + H2O  (cytosol)
   Genes: ERR1203922.contigs.RAST.CDS.246

6. Cystathionine G-Lyase, EC 4.4.1.1
   L-cystathionine + H2O => 2-Oxobutanoate + L-cysteine + Ammonium  (cytosol)
   Genes: ERR1203922.contigs.RAST.CDS.245

7. Cysteine Desulfhydrase, EC 4.4.1.1
   L-cysteine + H2O => Hydrogen sulfide + Ammonium + Pyruvate  (cytosol)
   Genes: ERR1203922.contigs.RAST.CDS.245

8. cysteine synthase, EC 2.5.1.47
   O-Acetyl-L-serine + Hydrogen sulfide => Acetate + L-cysteine + H+  (cytosol)
   Genes: ERR1203922.contigs.RAST.CDS.1352

9. cysteine synthase (Thiosulfate), EC 2.5.1.47
   O-Acetyl-L-serine + Reduced thioredoxin + thiosulfate(2-) <=> Acetate + L-cysteine + H+ + Sulfite + Oxidized thioredoxin  (cytosol)
   Genes: ERR1203922.contigs.RAST.CDS.1352

10. 5-MethyltetrahydrofolateL-homocysteine S-methyltransferase, EC 2.1.1.13
   5-Methyltetrahydrofolate + L-homocysteine <=> H+ + L-methionine + 5,6,7,8-Tetrahydrofolate  (cytosol)
   Genes: ERR1203922.contigs.RAST.CDS.3075

11. S-adenosylhomocysteine nucleosidase reversible, EC 3.2.2.9
   S-Adenosyl-L-homocysteine + H2O <=> Adenine + S-Ribosyl-L-homocysteine  (cytosol)
   Genes: (ERR1203922.contigs.RAST.CDS.2178 or ERR1203922.contigs.RAST.CDS.429) and (ERR1203922.contigs.RAST.CDS.2178 or ERR1203922.contigs.RAST.CDS.429)

12. S-ribosylhomocysteine cleavage enzyme, EC 4.4.1.21
   S-Ribosyl-L-homocysteine => 4,5-dihydroxy-2,3-pentanedione + L-homocysteine  (cytosol)
   Genes: ERR1203922.contigs.RAST.CDS.247

13. Serine acetyltransferase (EC 2.3.1.30)
   Acetyl-CoA + L-serine => O-Acetyl-L-serine + CoA  (cytosol)
   Genes: ERR1203922.contigs.RAST.CDS.1353

14. L-Serine Ammonia-Lyase Ec:4.3.1.17
   L-serine => Ammonium + Pyruvate  (cytosol)
   Genes: (ERR1203922.contigs.RAST.CDS.2066 or ERR1203922.contigs.RAST.CDS.538) and (ERR1203922.contigs.RAST.CDS.537 or ERR1203922.contigs.RAST.CDS.2067)

Genes: ERR1203922.contigs.RAST.CDS.1212, ERR1203922.contigs.RAST.CDS.2178, ERR1203922.contigs.RAST.CDS.429, ERR1203922.contigs.RAST.CDS.244, ERR1203922.contigs.RAST.CDS.245, ERR1203922.contigs.RAST.CDS.1352, ERR1203922.contigs.RAST.CDS.246, ERR1203922.contigs.RAST.CDS.1470, ERR1203922.contigs.RAST.CDS.2319, ERR1203922.contigs.RAST.CDS.672, ERR1203922.contigs.RAST.CDS.3075, ERR1203922.contigs.RAST.CDS.247, ERR1203922.contigs.RAST.CDS.1353, ERR1203922.contigs.RAST.CDS.2066, ERR1203922.contigs.RAST.CDS.538, ERR1203922.contigs.RAST.CDS.537, ERR1203922.contigs.RAST.CDS.2067

Subsystem: Methionine and cysteine metabolism